One subsystem of 2807625.3 (emmamglass/PATHGENN), a genome-scale metabolic model of Staphylococcus sp. SM3655: 6 reactions and 10 genes.
The model file names no subsystems; reactions are grouped by the subsystem or pathway that their identifiers have in BiGG, VMH, KEGG or MetaCyc, so a group may be only a fragment of its pathway.
The model names genes by KEGG entries, such as sam:MW1861. These are probably homologs, not this organism's own genes.

1. Aldehyde:NAD+ oxidoreductase, EC 1.2.1.3
   Perillaldehyde + H2O + NAD <=> Perillic acid + NADH + 2 H+  (cytosol)
   Genes: sam:MW1861 or sam:MW2046 or sau:SA0162

2. limonene,NADPH:oxygen oxidoreductase, EC 1.14.13.107
   (+)-Limonene + NADPH + O2 + H+ => Limonene oxide + H2O + NADP  (cytosol)
   Genes: mmal:CKJ54_11660 or sphd:HY78_18285 or mmar:MODMU_2453

3. (S)-limonene,NADH:oxygen oxidoreductase, EC 1.14.13.107
   Limonene + NADH + O2 + H+ => (4S)-Limonene-1,2-epoxide + H2O + NAD  (cytosol)
   Genes: mmal:CKJ54_11660 or sphd:HY78_18285 or mmar:MODMU_2453

4. Limonene 1,2-Monooxygenase, EC 1.14.13.107
   NADH + O2 + H+ + (+)-Limonene => H2O + NAD + Limonene oxide  (cytosol)
   Genes: mmal:CKJ54_11660 or sphd:HY78_18285 or mmar:MODMU_2453

5. (S)-limonene,NADPH:oxygen oxidoreductase, EC 1.14.13.107
   NADPH + O2 + H+ + Limonene => H2O + NADP + (4S)-Limonene-1,2-epoxide  (cytosol)
   Genes: mmal:CKJ54_11660 or sphd:HY78_18285 or mmar:MODMU_2453

6. 4-isopropenyl-7-methyloxepan-2-one lactonohydrolase, EC 3.1.1.83
   (4S,7R)-4-Isopropenyl-7-methyl-2-oxo-oxepanone + H2O => (3S)-6-Hydroxy-3-isopropenyl-heptanoate + H+  (cytosol)
   Genes: cbw:RR42_s1723 or lmoi:VV02_08280 or lmoi:VV02_16325 or seq:SZO_15360

Subsystem: Limonene and pinene degradation